Glycerophospholipid metabolism in an organism or community that the file does not name
Subsystem of L_lactis_fbc (behzadk/ParaGEM), a genome-scale metabolic model of an organism or community that the file does not name. It holds 77 reactions and 12 genes.
The model file names no subsystems; reactions are grouped by the subsystem or pathway that their identifiers have in BiGG, VMH, KEGG or MetaCyc, so a group may be only a fragment of its pathway.

1. Acyl-(acyl carrier protein):phosphate acyltransferase (C12:0)
   Dodecanoyl-ACP (n-C12:0ACP) + H+ + Phosphate → Acyl carrier protein + Dodecanoly-phosphate (n-C12:0)  (cytosol)
   Genes: AAK04168_1

2. Acyl-phosphate:glycerol-3-phosphate acyltransferase (C12:0)
   Dodecanoly-phosphate (n-C12:0) + Glycerol 3-phosphate → 1-dodecanoyl-sn-glycerol 3-phosphate + H+ + Phosphate  (cytosol)
   Genes: AAK05076_1

3. 1-tetradecanoyl-sn-glycerol 3-phosphate O-acyltransferase (n-C12:0), EC 2.3.1.51
   1-dodecanoyl-sn-glycerol 3-phosphate + Dodecanoyl-ACP (n-C12:0ACP) → Acyl carrier protein + 1,2-didodecanoyl-sn-glycerol 3-phosphate  (cytosol)

4. CDP-diacylglycerol synthetase (n-C12:0), EC 2.7.7.41
   CTP + H+ + 1,2-didodecanoyl-sn-glycerol 3-phosphate → CDP-1,2-didodecanoylglycerol + Diphosphate  (cytosol)
   Genes: AAK04833_1

5. Phosphatidylglycerol synthase (n-C12:0), EC 2.7.8.5
   CDP-1,2-didodecanoylglycerol + Glycerol 3-phosphate → CMP + H+ + Phosphatidylglycerophosphate (didodecanoyl, n-C12:0)  (cytosol)

6. Phosphatidate phosphatase (n-C12:0)
   H2O + 1,2-didodecanoyl-sn-glycerol 3-phosphate → 1,2-Diacyl-sn-glycerol (didodecanoyl, n-C12:0) + Phosphate  (cytosol)

7. Diacylglycerol kinase (n-C12:0)
   1,2-Diacyl-sn-glycerol (didodecanoyl, n-C12:0) + ATP → ADP + H+ + 1,2-didodecanoyl-sn-glycerol 3-phosphate  (cytosol)
   Genes: AAK04518_1 or AAK05185_1

8. Acyl-(acyl carrier protein):phosphate acyltransferase (C14:0)
   H+ + Myristoyl-ACP (n-C14:0ACP) + Phosphate → Acyl carrier protein + Tetradecanoyl-phosphate (n-C14:0)  (cytosol)
   Genes: AAK04168_1

9. Acyl-phosphate:glycerol-3-phosphate acyltransferase (C14:0)
   Glycerol 3-phosphate + Tetradecanoyl-phosphate (n-C14:0) → 1-tetradecanoyl-sn-glycerol 3-phosphate + H+ + Phosphate  (cytosol)
   Genes: AAK05076_1

10. 1-tetradecanoyl-sn-glycerol 3-phosphate O-acyltransferase (n-C14:0), EC 2.3.1.51
   1-tetradecanoyl-sn-glycerol 3-phosphate + Myristoyl-ACP (n-C14:0ACP) → Acyl carrier protein + 1,2-ditetradecanoyl-sn-glycerol 3-phosphate  (cytosol)

11. CDP-diacylglycerol synthetase (n-C14:0), EC 2.7.7.41
   CTP + H+ + 1,2-ditetradecanoyl-sn-glycerol 3-phosphate → CDP-1,2-ditetradecanoylglycerol + Diphosphate  (cytosol)
   Genes: AAK04833_1

12. Phosphatidylserine syntase (n-C14:0)
   CDP-1,2-ditetradecanoylglycerol + L-Serine → CMP + H+ + Phosphatidylserine (ditetradecanoyl, n-C14:0)  (cytosol)

13. Phosphatidylserine decarboxylase (n-C14:0)
   H+ + Phosphatidylserine (ditetradecanoyl, n-C14:0) → CO2 + Phosphatidylethanolamine (ditetradecanoyl, n-C14:0)  (cytosol)

14. Phosphatidate phosphatase (n-C14:0)
   H2O + 1,2-ditetradecanoyl-sn-glycerol 3-phosphate → 1,2-Diacyl-sn-glycerol (ditetradecanoyl, n-C14:0) + Phosphate  (cytosol)

15. Diacylglycerol kinase (n-C14:0)
   1,2-Diacyl-sn-glycerol (ditetradecanoyl, n-C14:0) + ATP → ADP + H+ + 1,2-ditetradecanoyl-sn-glycerol 3-phosphate  (cytosol)
   Genes: AAK04518_1 or AAK05185_1

16. Acylphosphatase (C14:0)
   H2O + Tetradecanoyl-phosphate (n-C14:0) → 2 H+ + Phosphate + Tetradecanoate (n-C14:0)  (cytosol)
   Genes: AAK04704_1

17. Acyl-(acyl carrier protein):phosphate acyltransferase (C14:1)
   H+ + Phosphate + Cis-tetradec-7-enoyl-[acyl-carrier protein] (n-C14:1) → Acyl carrier protein + Tetradecanoyl-phosphate (n-C14:1)  (cytosol)
   Genes: AAK04168_1

18. Acylphosphatase (C14:1)
   H2O + Tetradecanoyl-phosphate (n-C14:1) → 2 H+ + Phosphate + Tetradecenoate (n-C14:1)  (cytosol)
   Genes: AAK04704_1

19. 2-acyl-glycerophospho-ethanolamine acyltransferase (n-C14:1)
   2-Acyl-sn-glycero-3-phosphoethanolamine (n-C14:1) + ATP + Tetradecenoate (n-C14:1) → AMP + Phosphatidylethanolamine (ditetradec-7-enoyl, n-C14:1) + Diphosphate  (cytosol)

20. Acyl-(acyl carrier protein):phosphate acyltransferase (C16:0)
   H+ + Palmitoyl-ACP (n-C16:0ACP) + Phosphate → Acyl carrier protein + Hexadecanoyl-phosphate (n-C16:0)  (cytosol)
   Genes: AAK04168_1

21. Acylphosphatase (C16:0)
   H2O + Hexadecanoyl-phosphate (n-C16:0) → 2 H+ + Hexadecanoate (n-C16:0) + Phosphate  (cytosol)
   Genes: AAK04704_1

22. Acyl-(acyl carrier protein):phosphate acyltransferase (C16:1)
   H+ + Cis-hexadec-9-enoyl-[acyl-carrier protein] (n-C16:1) + Phosphate → Acyl carrier protein + Hexadecanoyl-phosphate (n-C16:1)  (cytosol)
   Genes: AAK04168_1

23. Acylphosphatase (C16:1)
   H2O + Hexadecanoyl-phosphate (n-C16:1) → 2 H+ + Hexadecenoate (n-C16:1) + Phosphate  (cytosol)
   Genes: AAK04704_1

24. Acyl-(acyl carrier protein):phosphate acyltransferase (C18:0)
   H+ + Octadecanoyl-ACP (n-C18:0ACP) + Phosphate → Acyl carrier protein + Octadecanoyl-phosphate (n-C18:0)  (cytosol)
   Genes: AAK04168_1

25. Acyl-phosphate:glycerol-3-phosphate acyltransferase (C18:0)
   Glycerol 3-phosphate + Octadecanoyl-phosphate (n-C18:0) → 1-octadecanoyl-sn-glycerol 3-phosphate + H+ + Phosphate  (cytosol)
   Genes: AAK05076_1

26. 1-octadecanoyl-sn-glycerol 3-phosphate O-acyltransferase (n-C18:0), EC 2.3.1.51
   1-octadecanoyl-sn-glycerol 3-phosphate + Octadecanoyl-ACP (n-C18:0ACP) → Acyl carrier protein + 1,2-dioctadecanoyl-sn-glycerol 3-phosphate  (cytosol)

27. CDP-diacylglycerol synthetase (n-C18:0), EC 2.7.7.41
   CTP + H+ + 1,2-dioctadecanoyl-sn-glycerol 3-phosphate → CDP-1,2-dioctadecanoylglycerol + Diphosphate  (cytosol)
   Genes: AAK04833_1

28. Phosphatidylserine syntase (n-C18:0), EC 2.7.8.8
   CDP-1,2-dioctadecanoylglycerol + L-Serine → CMP + H+ + Phosphatidylserine (dioctadecanoyl, n-C18:0)  (cytosol)

29. Phosphatidylserine decarboxylase (n-C18:0), EC 4.1.1.65
   H+ + Phosphatidylserine (dioctadecanoyl, n-C18:0) → CO2 + Phosphatidylethanolamine (dioctadecanoyl, n-C18:0)  (cytosol)

30. Phosphatidate phosphatase (n-C18:0)
   H2O + 1,2-dioctadecanoyl-sn-glycerol 3-phosphate → 1,2-Diacyl-sn-glycerol (dioctadecanoyl, n-C18:0) + Phosphate  (cytosol)

31. Diacylglycerol kinase (n-C18:0)
   1,2-Diacyl-sn-glycerol (dioctadecanoyl, n-C18:0) + ATP → ADP + H+ + 1,2-dioctadecanoyl-sn-glycerol 3-phosphate  (cytosol)
   Genes: AAK04518_1 or AAK05185_1

32. Acylphosphatase (C18:0)
   H2O + Octadecanoyl-phosphate (n-C18:0) → 2 H+ + Octadecanoate (n-C18:0) + Phosphate  (cytosol)
   Genes: AAK04704_1

33. Acyl-(acyl carrier protein):phosphate acyltransferase (C18:1)
   H+ + Cis-octadec-11-enoyl-[acyl-carrier protein] (n-C18:1) + Phosphate → Acyl carrier protein + Octadecanoyl-phosphate (n-C18:1)  (cytosol)
   Genes: AAK04168_1

34. Acyl-phosphate:glycerol-3-phosphate acyltransferase (C18:1)
   Glycerol 3-phosphate + Octadecanoyl-phosphate (n-C18:1) → 1-octadec-11-enoyl-sn-glycerol 3-phosphate + H+ + Phosphate  (cytosol)
   Genes: AAK05076_1

35. 1-octadec-7-enoyl-sn-glycerol 3-phosphate O-acyltransferase (n-C18:1), EC 2.3.1.51
   1-octadec-11-enoyl-sn-glycerol 3-phosphate + Cis-octadec-11-enoyl-[acyl-carrier protein] (n-C18:1) → Acyl carrier protein + 1,2-dioctadec-11-enoyl-sn-glycerol 3-phosphate  (cytosol)

36. CDP-diacylglycerol synthetase (n-C18:1), EC 2.7.7.41
   CTP + H+ + 1,2-dioctadec-11-enoyl-sn-glycerol 3-phosphate → CDP-1,2-dioctadec-11-enoylglycerol + Diphosphate  (cytosol)
   Genes: AAK04833_1

37. Phosphatidylserine syntase (n-C18:1), EC 2.7.8.8
   CDP-1,2-dioctadec-11-enoylglycerol + L-Serine → CMP + H+ + Phosphatidylserine (dioctadec-11-enoyl, n-C18:1)  (cytosol)

38. Phosphatidylserine decarboxylase (n-C18:1), EC 4.1.1.65
   H+ + Phosphatidylserine (dioctadec-11-enoyl, n-C18:1) → CO2 + Phosphatidylethanolamine (dioctadec-11-enoyl, n-C18:1)  (cytosol)

39. Phosphatidate phosphatase (n-C18:1)
   H2O + 1,2-dioctadec-11-enoyl-sn-glycerol 3-phosphate → 1,2-Diacyl-sn-glycerol (dioctadec-11-enoyl, n-C18:1) + Phosphate  (cytosol)

40. Diacylglycerol kinase (n-C18:1)
   1,2-Diacyl-sn-glycerol (dioctadec-11-enoyl, n-C18:1) + ATP → ADP + H+ + 1,2-dioctadec-11-enoyl-sn-glycerol 3-phosphate  (cytosol)
   Genes: AAK04518_1 or AAK05185_1

41. Acylphosphatase (C18:1)
   H2O + Octadecanoyl-phosphate (n-C18:1) → 2 H+ + Octadecenoate (n-C18:1) + Phosphate  (cytosol)
   Genes: AAK04704_1

42. Aldose reductase (acetol)
   Acetol + H+ + NADH → (R)-Propane-1,2-diol + NAD+  (cytosol)

43. Diacylglycerol kinase (n-C16:0), EC 2.7.1.107
   1,2-Diacyl-sn-glycerol (dihexadecanoyl, n-C16:0) + ATP → ADP + H+ + 1,2-dihexadecanoyl-sn-glycerol 3-phosphate  (cytosol)
   Genes: AAK04518_1 or AAK05185_1

44. CDP-diacylglycerol synthetase (n-C16:0), EC 2.7.7.41
   CTP + H+ + 1,2-dihexadecanoyl-sn-glycerol 3-phosphate → CDP-1,2-dihexadecanoylglycerol + Diphosphate  (cytosol)
   Genes: AAK04833_1

45. CDPPT160
   CDP-1,2-dihexadecanoylglycerol + Myo-Inositol → CMP + H+ + Phosphatidyl 1D myo inositol  (cytosol)

46. Phosphatidylserine syntase (n-C16:0), EC 2.7.8.8
   CDP-1,2-dihexadecanoylglycerol + L-Serine → CMP + H+ + Phosphatidylserine (dihexadecanoyl, n-C16:0)  (cytosol)

47. Phosphatidylserine decarboxylase (n-C16:0), EC 4.1.1.65
   H+ + Phosphatidylserine (dihexadecanoyl, n-C16:0) → CO2 + Phosphatidylethanolamine (dihexadecanoyl, n-C16:0)  (cytosol)

48. Lysophospholipase L2 (2-acylglycerophosphotidate, n-C12:0), EC 3.1.1.5
   2-dodecanoyl-sn-glycerol 3-phosphate + H2O → Dodecanoate (n-C12:0) + Glycerol 3-phosphate + 2 H+  (cytosol)

49. Glycerol-3-phosphate acyltransferase (C12:0), EC 2.3.1.15
   Dodecanoyl-ACP (n-C12:0ACP) + Glycerol 3-phosphate → 1-dodecanoyl-sn-glycerol 3-phosphate + Acyl carrier protein  (cytosol)
   Genes: AAK04168_1

50. Glycerol-3-phosphate acyltransferase (C14:0), EC 2.3.1.15
   Glycerol 3-phosphate + Myristoyl-ACP (n-C14:0ACP) → 1-tetradecanoyl-sn-glycerol 3-phosphate + Acyl carrier protein  (cytosol)
   Genes: AAK04168_1

51. Glycerol-3-phosphate acyltransferase (C16:0), EC 2.3.1.15
   Glycerol 3-phosphate + Palmitoyl-ACP (n-C16:0ACP) → 1-hexadecanoyl-sn-glycerol 3-phosphate + Acyl carrier protein  (cytosol)
   Genes: AAK04168_1 or AAK05076_1

52. 1-hexadecanoyl-sn-glycerol 3-phosphate O-acyltransferase (n-C16:0), EC 2.3.1.51
   1-hexadecanoyl-sn-glycerol 3-phosphate + Palmitoyl-ACP (n-C16:0ACP) → Acyl carrier protein + 1,2-dihexadecanoyl-sn-glycerol 3-phosphate  (cytosol)

53. Glycerol-3-phosphate acyltransferase (C18:0), EC 2.3.1.15
   Glycerol 3-phosphate + Octadecanoyl-ACP (n-C18:0ACP) → 1-octadecanoyl-sn-glycerol 3-phosphate + Acyl carrier protein  (cytosol)
   Genes: AAK04168_1 or AAK05076_1

54. Glycerol-3-phosphate acyltransferase (C18:1), EC 2.3.1.15
   Glycerol 3-phosphate + Cis-octadec-11-enoyl-[acyl-carrier protein] (n-C18:1) → 1-octadec-11-enoyl-sn-glycerol 3-phosphate + Acyl carrier protein  (cytosol)
   Genes: AAK04168_1 or AAK05076_1

55. Glycerol-3-phosphate dehydrogenase (NAD), EC 1.1.1.94
   Glycerol 3-phosphate + NAD+ ⇌ Dihydroxyacetone phosphate + H+ + NADH  (cytosol)
   Genes: AAK05436_1

56. Glycerol 3 phosphate dehydrogenase  menaquinone 7
   Glycerol 3-phosphate + Menaquinone 7 → Dihydroxyacetone phosphate + Menaquinol 7  (cytosol)
   Genes: AAK05343_1

57. Lysophospholipase L2 (2-acylglycerophosphotidate, n-C14:0), EC 3.1.1.5
   2-tetradecanoyl-sn-glycerol 3-phosphate + H2O → Glycerol 3-phosphate + 2 H+ + Tetradecanoate (n-C14:0)  (cytosol)

58. Lysophospholipase L2 (2-acylglycerophosphotidate, n-C18:0), EC 3.1.1.5
   2-octadecanoyl-sn-glycerol 3-phosphate + H2O → Glycerol 3-phosphate + 2 H+ + Octadecanoate (n-C18:0)  (cytosol)

59. Lysophospholipase L2 (2-acylglycerophosphotidate, n-C18:1)
   2-octadec-11-enoyl-sn-glycerol 3-phosphate + H2O → Glycerol 3-phosphate + 2 H+ + Octadecenoate (n-C18:1)  (cytosol)

60. Lysophospholipase L2 (2-acylglycerophosphoethanolamine, n-C14:0)
   2-Acyl-sn-glycero-3-phosphoethanolamine (n-C14:0) + H2O → Sn-Glycero-3-phosphoethanolamine + H+ + Tetradecanoate (n-C14:0)  (cytosol)

61. Glycerophosphodiester phosphodiesterase (Glycerophosphoethanolamine), EC 3.1.4.46
   Sn-Glycero-3-phosphoethanolamine + H2O → Ethanolamine + Glycerol 3-phosphate + H+  (cytosol)
   Genes: AAK04162_1 or AAK04315_1 or AAK06095_1

62. Lysophospholipase L2 (2-acylglycerophosphoethanolamine, n-C16:0), EC 3.1.1.5
   2-Acyl-sn-glycero-3-phosphoethanolamine (n-C16:0) + H2O → Sn-Glycero-3-phosphoethanolamine + H+ + Hexadecanoate (n-C16:0)  (cytosol)
   Genes: AAK05664_1

63. Lysophospholipase L2 (2-acylglycerophosphoethanolamine, n-C18:0), EC 3.1.1.5
   2-Acyl-sn-glycero-3-phosphoethanolamine (n-C18:0) + H2O → Sn-Glycero-3-phosphoethanolamine + H+ + Octadecanoate (n-C18:0)  (cytosol)
   Genes: AAK05664_1

64. Lysophospholipase L2 (2-acylglycerophosphoethanolamine, n-C18:1)
   2-Acyl-sn-glycero-3-phosphoethanolamine (n-C18:1) + H2O → Sn-Glycero-3-phosphoethanolamine + H+ + Octadecenoate (n-C18:1)  (cytosol)

65. Lysophospholipase L2 (2-acylglycerophosphoglycerol, n-C12:0)
   2-Acyl-sn-glycero-3-phosphoglycerol (n-C12:0) + H2O → Dodecanoate (n-C12:0) + Glycerophosphoglycerol + H+  (cytosol)

66. Glycerophosphodiester phosphodiesterase (Glycerophosphoglycerol), EC 3.1.4.46
   Glycerophosphoglycerol + H2O → Glycerol + Glycerol 3-phosphate + H+  (cytosol)
   Genes: AAK04162_1 or AAK04315_1 or AAK06095_1

67. Phosphatidylglycerol phosphate phosphatase (periplasm, n-C14:0), EC 3.1.3.27
   H2O + Phosphatidylglycerophosphate (didodecanoyl, n-C12:0) → Phosphatidylglycerol (didodecanoyl, n-C12:0) + Phosphate  (periplasm)

68. Phospholipase A1 (phosphatidylglycerol, n-C12:0) (periplasm)
   H2O + Phosphatidylglycerol (didodecanoyl, n-C12:0) → 2-Acyl-sn-glycero-3-phosphoglycerol (n-C12:0) + Dodecanoate (n-C12:0) + H+  (periplasm)

69. Phospholipase A1 (phosphatidate, n-C12:0) (periplasm), EC 3.1.1.32
   H2O + 1,2-didodecanoyl-sn-glycerol 3-phosphate → 2-dodecanoyl-sn-glycerol 3-phosphate + Dodecanoate (n-C12:0)  (periplasm)

70. Phospholipase A1 (phosphatidate, n-C14:0) (periplasm), EC 3.1.1.32
   H2O + 1,2-ditetradecanoyl-sn-glycerol 3-phosphate → 2-tetradecanoyl-sn-glycerol 3-phosphate + Tetradecanoate (n-C14:0)  (periplasm)

71. Phospholipase A1 (phosphatidate, n-C18:0) (periplasm), EC 3.1.1.32
   H2O + 1,2-dioctadecanoyl-sn-glycerol 3-phosphate → 2-octadecanoyl-sn-glycerol 3-phosphate + Octadecanoate (n-C18:0)  (periplasm)

72. Phospholipase A1 (phosphatidate, n-C18:1) (periplasm)
   H2O + 1,2-dioctadec-11-enoyl-sn-glycerol 3-phosphate → 2-octadec-11-enoyl-sn-glycerol 3-phosphate + Octadecenoate (n-C18:1)  (periplasm)

73. Phospholipase A1 (phosphatidylethanolamine, n-C14:0) (periplasm)
   H2O + Phosphatidylethanolamine (ditetradecanoyl, n-C14:0) → 2-Acyl-sn-glycero-3-phosphoethanolamine (n-C14:0) + H+ + Tetradecanoate (n-C14:0)  (periplasm)

74. Phospholipase A1 (phosphatidylethanolamine, n-C14:1) (periplasm)
   H2O + Phosphatidylethanolamine (ditetradec-7-enoyl, n-C14:1) → 2-Acyl-sn-glycero-3-phosphoethanolamine (n-C14:1) + H+ + Tetradecenoate (n-C14:1)  (periplasm)

75. Phospholipase A1 (phosphatidylethanolamine, n-C16:0) (periplasm), EC 3.1.1.32
   H2O + Phosphatidylethanolamine (dihexadecanoyl, n-C16:0) → 2-Acyl-sn-glycero-3-phosphoethanolamine (n-C16:0) + H+ + Hexadecanoate (n-C16:0)  (periplasm)

76. Phospholipase A1 (phosphatidylethanolamine, n-C18:0) (periplasm), EC 3.1.1.32
   H2O + Phosphatidylethanolamine (dioctadecanoyl, n-C18:0) → 2-Acyl-sn-glycero-3-phosphoethanolamine (n-C18:0) + H+ + Octadecanoate (n-C18:0)  (periplasm)

77. Phospholipase A1 (phosphatidylethanolamine, n-C18:1) (periplasm)
   H2O + Phosphatidylethanolamine (dioctadec-11-enoyl, n-C18:1) → 2-Acyl-sn-glycero-3-phosphoethanolamine (n-C18:1) + H+ + Octadecenoate (n-C18:1)  (periplasm)